Cardiolipin Biosynthesis CL(8:0/15:0/i-20:0/a-21:0) (PW316743)

Organism: Mus musculus
Category: Metabolic
Propagated by homology from PW233691

Description:
Cardiolipin (CL) is an important component of the inner mitochondrial membrane where it constitutes about 20% of the total lipid composition. It is essential for the optimal function of numerous enzymes that are involved in mitochondrial energy metabolism (Wikipedia). Cardiolipin biosynthesis occurs mainly in the mitochondria, but there also exists an alternative synthesis route for CDP-diacylglycerol that takes place in the endoplasmic reticulum. This second route may supplement this pathway. All membrane-localized enzymes are coloured dark green in the image. First, dihydroxyacetone phosphate (or glycerone phosphate) from glycolysis is used by the cytosolic enzyme glycerol-3-phosphate dehydrogenase [NAD(+)] to synthesize sn-glycerol 3-phosphate. Second, the mitochondrial outer membrane enzyme glycerol-3-phosphate acyltransferase esterifies an acyl-group to the sn-1 position of sn-glycerol 3-phosphate to form 1-acyl-sn-glycerol 3-phosphate (lysophosphatidic acid or LPA). Third, the enzyme 1-acyl-sn-glycerol-3-phosphate acyltransferase converts LPA into phosphatidic acid (PA or 1,2-diacyl-sn-glycerol 3-phosphate) by esterifying an acyl-group to the sn-2 position of the glycerol backbone. PA is then transferred to the inner mitochondrial membrane to continue cardiolipin synthesis. Fourth, magnesium-dependent phosphatidate cytidylyltransferase catalyzes the conversion of PA into CDP-diacylglycerol. Fifth, CDP-diacylglycerol--glycerol-3-phosphate 3-phosphatidyltransferase synthesizes phosphatidylglycerophosphate (PGP). Sixth, phosphatidylglycerophosphatase and protein-tyrosine phosphatase dephosphorylates PGP to form phosphatidylglycerol (PG). Last, cardiolipin synthase catalyzes the synthesis of cardiolipin by transferring a phosphatidyl group from a second CDP-diacylglycerol to PG. It requires a divalent metal cation cofactor.

Reactions among these elements:
1. Dihydroxyacetone phosphate + NADH => Glycerol 3-phosphate + NAD; enzyme: Glycerol-3-phosphate dehydrogenase [NAD(+)], cytoplasmic (Gpd1)
2. Octanoyl-CoA + Glycerol 3-phosphate => Coenzyme A + LysoPA(8:0/0:0); enzyme: Glycerol-3-phosphate acyltransferase (Gpam)
3. LysoPA(8:0/0:0) + Pentadecanoyl-CoA => Coenzyme A + PA(8:0/15:0); enzyme: 1-Acyl-sn-glycerol-3-phosphate acyltransferase epsilon

Proteins:
Glycerol-3-phosphate dehydrogenase [NAD(+)], cytoplasmic (Gpd1, P13707); Glycerol-3-phosphate dehydrogenase [NAD(+)], cytoplasmic (Gpd1, Q5DTS5); 1-Acyl-sn-glycerol-3-phosphate acyltransferase epsilon (Agpat5, Q9D1E8); 1-acyl-sn-glycerol-3-phosphate acyltransferase epsilon (Agpat5, Q8CGN6); Phosphatidate cytidylyltransferase 2 (Cds2, Q99L43); Phosphatidate cytidylyltransferase 2 (Cds2, Q6NSU1); CDP-diacylglycerol--glycerol-3-phosphate 3-phosphatidyltransferase, mitochondrial (Pgs1, Q8BHF7); CDP-diacylglycerol--glycerol-3-phosphate 3-phosphatidyltransferase, mitochondrial (Pgs1, Q8R4R7); Phosphatidylglycerophosphatase and protein-tyrosine phosphatase 1 (Ptpmt1, Q66GT5); Phosphatidylglycerophosphatase and protein-tyrosine phosphatase 1 (Ptpmt1, Q9D622); Glycerol-3-phosphate acyltransferase; Cardiolipin synthase

Genes in the diagram:
Gpam, Crls1

Metabolites:
CDP-DG(i-20:0/a-21:0); Coenzyme A; Cytidine monophosphate; Cytidine triphosphate; Dihydroxyacetone phosphate; Glycerol 3-phosphate; Hydrogen Ion; LysoPA(8:0/0:0); NAD; NADH; Octanoyl-CoA; PA(8:0/15:0); Pentadecanoyl-CoA; PG(16:0/16:0); Phosphate; Pyrophosphate; Water